Nitrotoluene degradation in Mycobacterium canettii CIPT 140070010
Subsystem of Path2Models BMID000000142841, a genome-scale metabolic model of Mycobacterium canettii CIPT 140070010. It holds 2 reactions and 4 genes.
The model assigns no subsystems; reactions are grouped by the KEGG pathway of their KEGG reaction, so a group may be only a fragment of its pathway. Arrows are two-way because the pipeline did not curate directions.

reaction | equation | compartment | EC | gene rule | PMID
MNXR17780_i: acetyl-CoA:2,4-diamino-6-nitrotoluene N-acetyltransferase | acetyl-CoA(4-) + 2,4-Diamino-6-nitrotoluene <-> 4-Acetamido-2-amino-6-nitrotoluene + CoA | intracellular | 2.3.1.5 | BN42_90063 | -
MNXR17778_i: R08034 | 2,4-Diamino-6-nitrotoluene <-> 2,4-Diamino-6-hydroxylaminotoluene | intracellular | 1.12.7.2, 1.12.99.6, 1.2.7.1, 1.2.7.4, 1.2.99.2, 2.1.1.245 | BN42_20100 or BN42_20101 or BN42_20102 | -

Genes: BN42_90063, BN42_20100, BN42_20101, BN42_20102